Transport in Escherichia coli str. K-12 substr. MG1655
Subsystem of ReBMGly (HelgeMonsson/MasterThesis), a genome-scale metabolic model of Escherichia coli str. K-12 substr. MG1655. It holds 4 reactions and 2 genes.
The model file names no subsystems; reactions are grouped by the subsystem or pathway that their identifiers have in BiGG, VMH, KEGG or MetaCyc, so a group may be only a fragment of its pathway.

1. DsbA protein reoxidation reaction (aerobic) (DSBAO1)
   Periplasmic protein disulfide isomerase I (reduced) [periplasm] + Ubiquinone-8 [cytosol] -> Periplasmic protein disulfide isomerase I (oxidized) [periplasm] + Ubiquinol-8 [cytosol]
   Genes: dsbB [b1185] and dsbA [b3860]

2. DsbA protein reoxidation reaction (anaerobic) (DSBAO2)
   Periplasmic protein disulfide isomerase I (reduced) [periplasm] + Menaquinone 8 [cytosol] -> Periplasmic protein disulfide isomerase I (oxidized) [periplasm] + Menaquinol 8 [cytosol]
   Genes: dsbB [b1185] and dsbA [b3860]

3. Sum of Lipid components of biomass going into the biomass reaction (LipidIntoBiomassReaction)
   0.665433 Phosphatidylethanolamine (dihexadecanoyl, n-C16:0) [periplasm] + 0.784309 Phosphatidylethanolamine (dihexadec-9enoyl, n-C16:1) [periplasm] -> BM_Lipid [cytosol]

4. Sum of CellWall components of biomass going into the biomass reaction (CellWallIntoBiomassReaction)
   0.223559 Two disacharide linked murein units, pentapeptide crosslinked tetrapeptide (A2pm->D-ala) (middle of chain) [periplasm] + 0.313054 KDO(2)-lipid IV(A) [extracellular space] + 0.000884969 Undecaprenyl diphosphate [cytosol] -> BM_CellWall [cytosol]